Organism: Dialister succinatiphilus YIT 11850
Category: Metabolite Pathway / Metabolic
Propagated by homology from SMP0001017

## Description
Phospholipids are membrane components in E. coli. The major phospholipids of E. coli are phosphatidylethanolamine, phosphatidylglycerol, and cardiolipin. All phospholipids contain sn-glycerol-3-phosphate esterified with fatty acids at the sn-1 and sn-2 positions. The reaction starts from a glycerone phosphate (dihydroxyacetone phosphate) produced in glycolysis. The glycerone phosphate is transformed into an sn-glycerol 3-phosphate (glycerol 3 phosphate) by NADPH-driven glycerol-3-phosphate dehydrogenase. sn-Glycerol 3-phosphate is transformed to a 1-acyl-sn-glycerol 3-phosphate (lysophosphatidic acid). This can be achieved by an sn-glycerol-3-phosphate acyltransferase that interacts either with a long-chain acyl-CoA or with an acyl-[acp]. The 1-acyl-sn-glycerol 3-phosphate is transformed into a 1,2-diacyl-sn-glycerol 3-phosphate (phosphatidic acid) through a 1-acylglycerol-3-phosphate O-acyltransferase. This compound is then converted into a CPD-diacylglycerol through a CTP phosphatidate cytididyltransferase. CPD-diacylglycerol can be transformed either into an L-1-phosphatidylserine or an L-1-phosphatidylglycerol-phosphate through a phosphatidylserine synthase or a phosphatidylglycerophosphate synthase, respectively. The L-1-phosphatidylserine transforms into L-1-phosphatidylethanolamine through a phosphatidylserine decarboxylase. On the other hand, L-1-phosphatidylglycerol-phosphate gets transformed into an L-1-phosphatidyl-glycerol through a phosphatidylglycerophosphatase. These 2 products combine to produce a cardiolipin and an ethanolamine. The L-1 phosphatidyl-glycerol can also interact with cardiolipin synthase resulting in a glycerol and a cardiolipin.

Pathway: Phospholipid Biosynthesis (SMP0468806)